AGORA2 Cutibacterium acnes HL027PA2: Pentose and glucuronate interconversions
Organism: Cutibacterium acnes HL027PA2
18 reactions and 26 genes.

reaction | equation | compartment | EC | gene rule | PMID
ABNTHL: D-Arabinonate hydro-lyase | D-Arabinonate <-> 2-Dehydro-3-deoxy-D-xylonate + H2O | cytosol | - | WP_002515783.1 | -
ARAI: L-arabinose isomerase | L-arabinose <-> L-Ribulose | cytosol | 5.3.1.4 | HMPREF9610_RS00530 or HMPREF9610_RS05395 or HMPREF9610_RS02615 | -
GDPGALP: GDP-L-galactose phosphorylase | phosphate + GDP-L-galactose <-> D-galactopyranose 1-phosphate + GDP + H+ | cytosol | - | WP_002515701.1 | -
GLACOR: L-Galactono-1,4-lactone:oxygen 3-oxidoreductase | L-Galactono-1,4-lactone + O2 <-> L-ascorbate + Hydrogen peroxide + H+ | cytosol | - | WP_002547745.1 or WP_002518713.1 | -
GLHAH: D-Galactono-1,4-lactone hydroxyacylhydrolase | gamma-D-Galactonolactone + H2O <-> D-Galactonate + H+ | cytosol | - | WP_002534223.1 | -
GLRNTPT: ATP:D-galacturonate 1-phosphotransferase | ATP + D-Galacturonate <-> ADP + D-Galacturonate 1-phosphate | cytosol | - | WP_002515978.1 | -
GUI1: glucuronate isomerase (D-glucuronate) | D-glucuronate <-> D-Fructuronate | cytosol | 5.3.1.12 | HMPREF9610_RS02755 or WP_002518533.1 | -
MANAO: Mannonate oxidoreductase | D-Mannonate + NAD+ <-> D-Fructuronate + H+ + NADH | cytosol | 1.1.1.57 | HMPREF9610_RS02760 | -
GUI2: glucuronate isomerase (D-galacturonate) | D-Galacturonate <-> D-Tagaturonate | cytosol | 5.3.1.12 | HMPREF9610_RS02755 or WP_002518533.1 | -
MNNH: D-mannonate hydrolyase | D-Mannonate -> 2-Dehydro-3-deoxy-D-gluconate + H2O | cytosol | 4.2.1.8 | WP_002539658.1 or HMPREF9610_RS02765 | -
DDGLK: 2-dehydro-3-deoxygluconokinase | 2-Dehydro-3-deoxy-D-gluconate + ATP -> 2-Dehydro-3-deoxy-D-gluconate 6-phosphate + ADP + H+ | cytosol | 2.7.1.178, 2.7.1.45 | HMPREF9610_RS00880 | -
RB5PE: L-ribulose-5-phosphate 3-epimerase | L-Ribulose 5-phosphate <-> L-Xylulose 5-phosphate | cytosol | 5.1.3.22, 5.-.-.- | 765112.3.367_38.peg | -
RBP4E: L-ribulose-phosphate 4-epimerase | L-Ribulose 5-phosphate <-> D-xylulose 5-phosphate(2-) | cytosol | 5.1.3.4 | WP_002515754.1 or HMPREF9610_RS02775 or HMPREF9610_RS07760 or WP_002515488.1 | -
UCPGPT: UDP galactose:undecaprenyl-phosphate galactose phosphotransferase | Undecaprenyl phosphate + UDP-D-galactose(2-) <-> alpha-D-Galactosyl-diphosphoundecaprenol + UMP | cytosol | - | HMPREF9610_RS00980 | -
UDPG46HL: UDP-glucose 4,6-hydro-lyase (UDP-4-dehydro-6-deoxy-D-glucose-forming) | UDPglucose <-> H2O + UDP-4-dehydro-6-deoxy-D-glucose | cytosol | - | WP_002539658.1 or HMPREF9610_RS02765 | -
UDPGDr: UDPglucoseNAD+ oxidoreductase | H2O + 2 NAD+ + UDPglucose <-> 3 H+ + 2 NADH + UDP-D-glucuronate | cytosol | 1.1.1.22 | WP_032506396.1 or HMPREF9610_RS06475 | -
UDPGE: UDPglucuronate 4-epimerase | UDP-D-glucuronate <-> UDPgalacturonate | cytosol | - | WP_002513611.1 | -
XYLI1: xylose isomerase | aldehydo-D-xylose <-> D-xylulose | cytosol | 5.3.1.5 | WP_002516362.1 or HMPREF9610_RS05645 | -

Genes: WP_002515783.1, HMPREF9610_RS00530, HMPREF9610_RS05395, HMPREF9610_RS02615, HMPREF9610_RS00880, WP_002515701.1, WP_002547745.1, WP_002518713.1, WP_002534223.1, WP_002515978.1, HMPREF9610_RS02755, WP_002518533.1, HMPREF9610_RS02760, WP_002539658.1, HMPREF9610_RS02765, 765112.3.367_38.peg, WP_002515754.1, HMPREF9610_RS02775, HMPREF9610_RS07760, WP_002515488.1, HMPREF9610_RS00980, WP_032506396.1, HMPREF9610_RS06475, WP_002513611.1, WP_002516362.1, HMPREF9610_RS05645